Path2Models BMID000000142824: Phenylalanine, tyrosine and tryptophan biosynthesis
Organism: Neisseria meningitidis serogroup B (strain M01-240149)
31 reactions and 18 genes.
The model assigns no subsystems; reactions are grouped by the KEGG pathway of their KEGG reaction, so a group may be only a fragment of its pathway. Arrows are two-way because the pipeline did not curate directions.

- H2O + D-glyceraldehyde 3-phosphate + L-tryptophan zwitterion <=> L-serine + (1S,2R)-1-C-(indol-3-yl)glycerol 3-phosphate(2-) in the intracellular. L-serine hydro-lyase [adding 1-C-(indol-3-yl)glycerol 3-phosphate; L-tryptophan and glyceraldehyde-3-phosphate-forming] (EC 4.2.1.20), encoded by NMBM01240149_1393 or NMBM01240149_1415.
- indole + D-glyceraldehyde 3-phosphate <=> (1S,2R)-1-C-(indol-3-yl)glycerol 3-phosphate(2-) in the intracellular. (1S,2R)-1-C-(indol-3-yl)glycerol 3-phosphate D-glyceraldehyde-3-phosphate-lyase (EC 4.1.2.8, 4.2.1.20), encoded by NMBM01240149_1415.
- H(+) + 1-(2-carboxylatophenylamino)-1-deoxy-D-ribulose 5-phosphate(3-) <=> CO(2) + H2O + (1S,2R)-1-C-(indol-3-yl)glycerol 3-phosphate(2-) in the intracellular. 1-(2-Carboxyphenylamino)-1-deoxy-D-ribulose-5-phosphate carboxy-lyase(cyclizing) (EC 4.1.1.48), encoded by NMBM01240149_1811.
- H(+) + prephenate <=> CO(2) + H2O + keto-phenylpyruvate in the intracellular. prephenate hydro-lyase (decarboxylating; phenylpyruvate-forming) (EC 1.3.1.12, 4.2.1.51, 4.2.1.91), encoded by NMBM01240149_1643.
- H(+) + L-arogenate(1-) <=> CO(2) + H2O + L-phenylalanine in the intracellular. L-arogenate hydro-lyase (decarboxylating; L-phenylalanine-forming) (EC 4.2.1.51, 4.2.1.91), encoded by NMBM01240149_1643.
- prephenate + NAD(+) <=> NADH(2-) + CO(2) + 3-(4-hydroxyphenyl)pyruvate in the intracellular. Prephenate:NAD+ oxidoreductase(decarboxylating) (EC 1.3.1.12, 1.3.1.43, 1.3.1.52), encoded by NMBM01240149_1648.
- 2-oxoglutarate + L-tyrosine zwitterion <=> 3-(4-hydroxyphenyl)pyruvate + L-glutamate in the intracellular. L-tyrosine:2-oxoglutarate aminotransferase (EC 2.6.1.1, 2.6.1.5, 2.6.1.57, 2.6.1.9), encoded by NMBM01240149_0598 or NMBM01240149_0505.
- CO(2) + 3-(4-hydroxyphenyl)pyruvate + NADPH <=> NADP(+) + prephenate in the intracellular. Prephenate:NADP+ oxidoreductase(decarboxylating) (EC 1.3.1.13, 1.3.1.43), encoded by NMBM01240149_1648.
- H(+) + NADPH + 3-Dehydroshikimate <=> NADP(+) + shikimate in the intracellular. Shikimate:NADP+ 3-oxidoreductase (EC 1.1.1.25, 1.1.1.282), encoded by NMBM01240149_1726.
- H(+) + 3-phosphoshikimate + ADP <=> ATP + shikimate in the intracellular. ATP:shikimate 3-phosphotransferase (EC 2.7.1.71), encoded by NMBM01240149_0376.
- 3-Dehydroshikimate + pyrroloquinoline quinol(3-) <=> pyrroloquinoline quinone + shikimate in the intracellular. Shikimate:pyrroloquinoline-quinone 3-oxidoreductase (EC 1.1.5.8, 1.1.99.25), encoded by NMBM01240149_1726.
- H(+) + NADH(2-) + 3-Dehydroshikimate <=> shikimate + NAD(+) in the intracellular. shikimate:NAD+ 3-oxidoreductase (EC 1.1.1.-, 1.1.1.25, 1.1.1.282), encoded by NMBM01240149_1726.
- H2O + NAD(+) + L-phenylalanine <=> H(+) + NADH(2-) + NH4(+) + keto-phenylpyruvate in the intracellular. L-phenylalanine:NAD+ oxidoreductase (deaminating) (EC 1.4.1.20, 1.4.1.9), encoded by NMBM01240149_0505 or NMBM01240149_0598.
- H(+) + anthranilate + H2O + pyruvate <=> NH4(+) + chorismate(2-) in the intracellular. chorismate pyruvate-lyase (amino-accepting; anthranilate-forming) (EC 4.1.3.27), encoded by NMBM01240149_1065 or NMBM01240149_1122.
- chorismate(2-) + phosphate <=> 5-O-(1-carboxylatovinyl)-3-phosphonatoshikimate in the intracellular. 5-O-(1-Carboxyvinyl)-3-phosphoshikimate phosphate-lyase (chorismate-forming) (EC 4.2.3.5), encoded by NMBM01240149_0503.
- 3-phosphoshikimate + phosphoenolpyruvate <=> 5-O-(1-carboxylatovinyl)-3-phosphonatoshikimate + phosphate in the intracellular. Phosphoenolpyruvate:3-phosphoshikimate 5-O-(1-carboxyvinyl)-transferase (EC 2.5.1.19), encoded by NMBM01240149_0734.
- H(+) + anthranilate + pyruvate + L-glutamate <=> chorismate(2-) + L-glutamine zwitterion in the intracellular. Chorismate pyruvate-lyase (amino-accepting) (EC 4.1.3.27), encoded by NMBM01240149_1065 or NMBM01240149_1122.
- chorismate(2-) <=> prephenate in the intracellular. Chorismate pyruvatemutase (EC 5.4.99.5), encoded by NMBM01240149_1643.
- oxaloacetate + L-arogenate(1-) <=> L-aspartate(1-) + prephenate in the intracellular. L-arogenate:2-oxoglutarate aminotransferase (EC 2.6.1.57, 2.6.1.78), encoded by NMBM01240149_0505.
- 2-oxoglutarate + L-arogenate(1-) <=> prephenate + L-glutamate in the intracellular. L-arogenate:2-oxoglutarate aminotransferase (EC 2.6.1.79), encoded by NMBM01240149_0505.
- 2-oxoglutarate + L-phenylalanine <=> keto-phenylpyruvate + L-glutamate in the intracellular. L-Phenylalanine:2-oxoglutarate aminotransferase (EC 2.6.1.1, 2.6.1.24, 2.6.1.42, 2.6.1.5, 2.6.1.57, 2.6.1.58, 2.6.1.60, 2.6.1.7, 2.6.1.9), encoded by NMBM01240149_0505 or NMBM01240149_0598.
- H2O + dioxygen + L-phenylalanine <=> NH4(+) + keto-phenylpyruvate + hydrogen peroxide in the intracellular. L-Phenylalanine:oxygen oxidoreductase (deaminating) (EC 1.4.3.2), encoded by NMBM01240149_0505 or NMBM01240149_0598.
- H(+) + H2O + dioxygen + L-tyrosine zwitterion <=> H(+) + NH4(+) + 3-(4-hydroxyphenyl)pyruvate + hydrogen peroxide in the intracellular. L-Tyrosine:oxygen oxidoreductase (deaminating) (EC 1.4.3.2), encoded by NMBM01240149_0505 or NMBM01240149_0598.
- pyruvate + L-tyrosine zwitterion <=> 3-(4-hydroxyphenyl)pyruvate + L-alanine zwitterion in the intracellular. L-tyrosine:pyruvate aminotransferase (EC 2.6.1.58), encoded by NMBM01240149_0505 or NMBM01240149_0598.
- pyruvate + L-phenylalanine <=> keto-phenylpyruvate + L-alanine zwitterion in the intracellular. L-phenylalanine:pyruvate aminotransferase (EC 2.6.1.58), encoded by NMBM01240149_0505 or NMBM01240149_0598.
- H2O + L-tryptophan zwitterion <=> indole + L-serine in the intracellular. L-serine hydro-lyase (adding indole; L-tryptophan-forming) (EC 4.2.1.122, 4.2.1.20), encoded by NMBM01240149_1393 or NMBM01240149_1415.
- H2O + D-erythrose 4-phosphate(2-) + phosphoenolpyruvate <=> 7-phospho-2-dehydro-3-deoxy-D-arabino-heptonate + phosphate in the intracellular. Phosphoenolpyruvate:D-erythrose-4-phosphate C-(1-carboxyvinyl)transferase (phosphate hydrolysing, 2-carboxy-2-oxoethyl-forming) (EC 2.5.1.54, 4.1.2.15), encoded by NMBM01240149_1776.
- (-)-3-dehydroquinate + phosphate <=> 7-phospho-2-dehydro-3-deoxy-D-arabino-heptonate in the intracellular. 2-Dehydro-3-deoxy-D-arabino-heptonate 7-phosphate phosphate-lyase (cyclyzing) (EC 4.2.3.4, 4.6.1.3), encoded by NMBM01240149_0375.
- anthranilate + 5-phosphoribosyl diphosphate <=> diphosphate(3-) + N-(5-phosphonato-beta-D-ribosyl)anthranilate in the intracellular. N-(5-Phospho-D-ribosyl)anthranilate:pyrophosphate phosphoribosyl-transferase (EC 2.4.2.18), encoded by NMBM01240149_1121.
- N-(5-phosphonato-beta-D-ribosyl)anthranilate <=> 1-(2-carboxylatophenylamino)-1-deoxy-D-ribulose 5-phosphate(3-) in the intracellular. N-(5-Phospho-beta-D-ribosyl)anthranilate ketol-isomerase (EC 5.3.1.24), encoded by NMBM01240149_1404.
- H2O + 3-Dehydroshikimate <=> (-)-3-dehydroquinate in the intracellular. 3-Dehydroquinate hydro-lyase (EC 4.2.1.10), encoded by NMBM01240149_0719.